One subsystem of AGORA2 Escherichia coli P0301904 3, a genome-scale metabolic model of Escherichia coli P0301904 3, version 2.01: 33 reactions and 41 genes.

1. 6-phospho-beta-glucosidase, EC 3.2.1.86
   H2O + Salicin 6-phosphate → 2-(Hydroxymethyl)phenol + D-Glucose 6-phosphate  (cytosol)
   Genes: ECP03019043_RS03615 or ECP03019043_RS08165

2. alpha-D-Glucose 6-phosphate ketol-isomerase, EC 5.3.1.9
   D-Glucose 6-phosphate ⇌ beta-D-glucose 6-phosphate  (cytosol)
   Genes: ECP03019043_RS02160

3. beta-D-Glucose 6-phosphate ketol-isomerase, EC 5.3.1.9
   beta-D-glucose 6-phosphate ⇌ D-Fructose 6-phosphate  (cytosol)
   Genes: ECP03019043_RS02160

4. Phosphofructokinase, EC 2.7.1.11
   ATP + D-Fructose 6-phosphate → ADP + D-Fructose 1,6-bisphosphate + H+  (cytosol)
   Genes: 1125647.3.1972_23.peg or 1125647.3.4502_22.peg

5. Fructose-Bisphosphate Aldolase, EC 4.1.2.13
   D-Fructose 1,6-bisphosphate ⇌ Dihydroxyacetone phosphate + Glyceraldehyde 3-phosphate  (cytosol)
   Genes: 1125647.3.2428_4.peg or 1125647.3.3318_5.peg

6. Triose-Phosphate Isomerase, EC 5.3.1.1
   Dihydroxyacetone phosphate ⇌ Glyceraldehyde 3-phosphate  (cytosol)
   Genes: 1125647.3.4506_45.peg

7. Glyceraldehyde-3-Phosphate Dehydrogenase, EC 1.2.1.12, 1.2.1.59
   Glyceraldehyde 3-phosphate + NAD+ + phosphate ⇌ 3-Phospho-D-glyceroyl phosphate + H+ + NADH  (cytosol)
   Genes: 1125647.3.1655_11.peg

8. Acylphosphatase, EC 3.6.1.7
   3-Phospho-D-glyceroyl phosphate + H2O → 3-Phospho-D-glycerate + H+ + phosphate  (cytosol)
   Genes: ECP03019043_RS17715

9. Phosphoglycerate Kinase, EC 2.7.2.3
   3-Phospho-D-glycerate + ATP ⇌ 3-Phospho-D-glyceroyl phosphate + ADP  (cytosol)
   Genes: 1125647.3.3319_30.peg

10. Phosphoglycerate Mutase, EC 5.4.2.1, 5.4.2.11, 5.4.2.12
   D-Glycerate 2-phosphate ⇌ 3-Phospho-D-glycerate  (cytosol)
   Genes: 1125647.3.4174_34.peg or 1125647.3.5056_33.peg or 1125647.3.940_33.peg

11. Fructose-Bisphosphatase, EC 3.1.3.11
   D-Fructose 1,6-bisphosphate + H2O → D-Fructose 6-phosphate + phosphate  (cytosol)
   Genes: 1125647.3.3328_10.peg or 1125647.3.4512_10.peg or 1125647.3.4844_8.peg

12. Glucose-6-Phosphate Isomerase, EC 5.3.1.9
   D-Glucose 6-phosphate ⇌ D-Fructose 6-phosphate  (cytosol)
   Genes: 1125647.3.4618_27.peg

13. phosphoglucomutase, EC 5.4.2.2
   beta D-Glucose 1-phosphate ⇌ beta-D-glucose 6-phosphate  (cytosol)
   Genes: ECP03019043_RS15960

14. Phosphoglucomutase, EC 5.4.2.2, 5.4.2.5, 5.4.2.8
   D-Glucose 1-phosphate ⇌ D-Glucose 6-phosphate  (cytosol)
   Genes: ECP03019043_RS19390

15. Salicin 6 phosphate glucohydrolase, EC 3.2.1.86
   H2O + Salicin 6-phosphate → 2-(Hydroxymethyl)phenol + beta-D-glucose 6-phosphate  (cytosol)
   Genes: ECP03019043_RS09075 or (ECP03019043_RS03615 or ECP03019043_RS08165)

16. Arbutin 6-phosphate glucohydrolase, EC 3.2.1.86
   Arbutin 6-phosphate + H2O → D-Glucose 6-phosphate + Hydroquinone  (cytosol)
   Genes: ECP03019043_RS08165 or ECP03019043_RS03615

17. Arbutin 6-phosphate glucohydrolase, EC 3.2.1.86
   Arbutin 6-phosphate + H2O → beta-D-glucose 6-phosphate + Hydroquinone  (cytosol)
   Genes: ECP03019043_RS09075 or (ECP03019043_RS03615 or ECP03019043_RS08165)

18. Acetyl Coenzyme A Synthetase, EC 6.2.1.1
   Acetate + ATP + CoA → Acetyl-CoA + AMP + Diphosphate  (cytosol)
   Genes: ECP03019043_RS01940

19. pyruvate dehydrogenase (dihydrolipoamide) reversible, EC 2.3.1.12
   S-Acetyldihydrolipoamide + CoA ⇌ Acetyl-CoA + dihydrolipoamide  (cytosol)
   Genes: ECP03019043_RS22170

20. pyruvate dehydrogenase (dihydrolipoamide dehydrogenase), EC 1.8.1.4
   dihydrolipoamide + NAD+ → H+ + lipoamide + NADH  (cytosol)
   Genes: ECP03019043_RS22165 or ECP03019043_RS22165 or ECP03019043_RS21180

21. alcohol dehydrogenase (ethanol), EC 1.1.1.1, 1.1.1.71
   Ethanol + NAD+ ⇌ Acetaldehyde + H+ + NADH  (cytosol)
   Genes: ECP03019043_RS16345 or ECP03019043_RS04390 or ECP03019043_RS00930 or ECP03019043_RS21080 or ECP03019043_RS15440

22. 6-phospho-beta-glucosidase, EC 3.2.1.86
   6-Phospho-beta-D-glucosyl-(1,4)-D-glucose + H2O → D-Glucose 6-phosphate + D-glucose  (cytosol)
   Genes: ECP03019043_RS03615 or ECP03019043_RS08165

23. aldose 1-epimerase (glucose), reversible, EC 5.1.3.3
   beta D-glucose ⇌ D-glucose  (cytosol)
   Genes: ECP03019043_RS19035

24. Hexokinase (D-Glucose:ATP), EC 2.7.1.1, 2.7.1.2
   ATP + D-glucose → ADP + D-Glucose 6-phosphate + H+  (cytosol)
   Genes: ECP03019043_RS10890

25. Enolase, EC 4.2.1.11
   D-Glycerate 2-phosphate ⇌ H2O + Phosphoenolpyruvate  (cytosol)
   Genes: 1125647.3.3170_3.peg

26. Pyruvate Kinase, EC 2.7.1.40
   ADP + H+ + Phosphoenolpyruvate → ATP + Pyruvate  (cytosol)
   Genes: 1125647.3.1921_36.peg or 1125647.3.2117_36.peg

27. L-Lactate Dehydrogenase, EC 1.1.1.27
   L-lactate + NAD+ ⇌ H+ + NADH + Pyruvate  (cytosol)
   Genes: ECP03019043_RS04310

28. phosphoenolpyruvate synthase, EC 2.7.9.2
   ATP + H2O + Pyruvate → AMP + 2 H+ + Phosphoenolpyruvate + phosphate  (cytosol)
   Genes: ECP03019043_RS14360

29. fructose-1-phosphate kinase, EC 2.7.1.56
   ATP + D-Fructose 1-phosphate → ADP + D-Fructose 1,6-bisphosphate + H+  (cytosol)
   Genes: unknown gene and ECP03019043_RS11890

30. Glucose-1-phosphatase, irreversible
   D-Glucose 1-phosphate + H2O → D-glucose + phosphate  (cytosol)
   Genes: ECP03019043_RS17545

31. glucose-1-phosphate adenylyltransferase, EC 2.7.7.27
   ATP + D-Glucose 1-phosphate + H+ → ADP alpha-D-glucoside(2-) + Diphosphate  (cytosol)
   Genes: unknown gene and ECP03019043_RS05160

32. ATPD-glucose 6-phosphotransferase, EC 2.7.1.1
   ATP + beta D-glucose → ADP + beta-D-glucose 6-phosphate + H+  (cytosol)
   Genes: ECP03019043_RS10890

33. Phosphofructokinase, EC 2.7.1.11
   ATP + D-Tagatose 6-phosphate → ADP + H+ + D-Tagatose 1,6-biphosphate  (cytosol)
   Genes: (ECP03019043_RS11890 and unknown gene) or ECP03019043_RS02715

Genes: ECP03019043_RS03615, ECP03019043_RS08165, ECP03019043_RS09075, ECP03019043_RS01940, ECP03019043_RS17715, ECP03019043_RS16345, ECP03019043_RS04390, ECP03019043_RS00930, ECP03019043_RS21080, ECP03019043_RS15440, 1125647.3.3170_3.peg, 1125647.3.2428_4.peg, 1125647.3.3318_5.peg, 1125647.3.3328_10.peg, 1125647.3.4512_10.peg, 1125647.3.4844_8.peg, ECP03019043_RS11890, ECP03019043_RS17545, ECP03019043_RS02160, ECP03019043_RS19035, 1125647.3.1655_11.peg, ECP03019043_RS05160, ECP03019043_RS10890, ECP03019043_RS04310, ECP03019043_RS22170, ECP03019043_RS22165, ECP03019043_RS21180, 1125647.3.1972_23.peg, 1125647.3.4502_22.peg, ECP03019043_RS02715, 1125647.3.4618_27.peg, 1125647.3.3319_30.peg, 1125647.3.4174_34.peg, 1125647.3.5056_33.peg, 1125647.3.940_33.peg, ECP03019043_RS19390, ECP03019043_RS15960, ECP03019043_RS14360, 1125647.3.1921_36.peg, 1125647.3.2117_36.peg, 1125647.3.4506_45.peg

Subsystem: Glycolysis/gluconeogenesis